3-hydroxypropanoate/4-hydroxybutanate cycle in an organism or community that the file does not name
Subsystem of YL27 (AGStecher/OMM12-Resource), a genome-scale metabolic model of an organism or community that the file does not name. It holds 8 reactions and 8 genes.

1. carbonate hydro-lyase (carbon-dioxide-forming), EC 4.2.1.1
   H+ + H2CO3 <=> CO2 + H2O  (cytosol)
   Genes: QQR08468_1 and QQR08469_1 and QQR08480_1 and QQR08481_1

2. (R)-Methylmalonyl-CoA CoA-carbonylmutase, EC 5.4.99.2
   L-methylmalonyl-CoA <=> Succinyl-CoA  (cytosol)
   Genes: QQR09211_1 and QQR09212_1

3. Propanoyl-CoA:carbon-dioxide ligase (ADP-forming), EC 6.4.1.3
   ATP + H2CO3 + Propionyl-CoA => H+ + ADP + Phosphate + D-methylmalonyl-CoA  (cytosol)
   Genes: QQR07881_1

4. Methylmalonyl-CoA epimerase, EC 5.1.99.1
   L-methylmalonyl-CoA <=> D-methylmalonyl-CoA  (cytosol)

5. Acetyl-CoA carbon-dioxide ligase, EC 2.1.3.15
   Acetyl-CoA + carboxybiotin => Malonyl-CoA + BIOT  (cytosol)

6. Acetyl-CoA:carbon-dioxide ligase (ADP-forming), EC 2.1.3.15
   Acetyl-CoA + Carboxybiotin-carboxyl-carrier protein => Malonyl-CoA + Holo-[carboxylase]  (cytosol)

7. butanoyl-CoA:carbon-dioxide ligase (ADP-forming), EC 6.4.1.3
   4 H+ + ATP + H2CO3 + Butyryl-CoA => ADP + Phosphate + Ethylmalonyl-CoA  (cytosol)
   Genes: QQR07881_1

8. 4-hydroxybutyrate:CoA ligase (AMP-forming), EC 6.2.1.40
   ATP + CoA + 4-Hydroxybutanoate => H+ + AMP + PPi + 4-Hydroxybutyryl-CoA  (cytosol)
   Genes: QQR07980_1